One subsystem of Path2Models BMID000000140337, a genome-scale metabolic model of Paracoccus denitrificans (strain Pd 1222): 13 reactions and 22 genes.
The model assigns no subsystems; reactions are grouped by the KEGG pathway of their KEGG reaction, so a group may be only a fragment of its pathway. Arrows are two-way because the pipeline did not curate directions.

reaction | equation | compartment | EC | gene rule | PMID
R05291 | H(+) + p-toluate + dioxygen + NADPH ⇌ cis-1,2-dihydroxy-4-methylcyclohexa-3,5-diene-1-carboxylate + NADP(+) | intracellular | 1.14.12.- | Pden_1177 or Pden_1178 or Pden_1179 | -
R05290 | H(+) + NADH(2-) + p-toluate + dioxygen ⇌ cis-1,2-dihydroxy-4-methylcyclohexa-3,5-diene-1-carboxylate + NAD(+) | intracellular | 1.14.12.-, 1.14.12.10 | Pden_1177 or Pden_1178 or Pden_1179 | -
cis-1,2-Dihydroxy-4-methylcyclohexa-3,5-diene-1-carboxylate:NAD+ oxidoreductase (decarboxylating) | H(+) + NADH(2-) + CO(2) + 4-methylcatechol ⇌ H(+) + cis-1,2-dihydroxy-4-methylcyclohexa-3,5-diene-1-carboxylate + NAD(+) | intracellular | 1.3.1.67 | Pden_1180 | -
cis-1,2-Dihydroxy-4-methylcyclohexa-3,5-diene-1-carboxylate:NADP+ oxidoreductase (decarboxylating) | CO(2) + NADPH + 4-methylcatechol ⇌ cis-1,2-dihydroxy-4-methylcyclohexa-3,5-diene-1-carboxylate + NADP(+) | intracellular | 1.3.1.67 | Pden_1180 | -
R05428 | H(+) + NADH(2-) + dioxygen + o-toluate ⇌ 1,6-dihydroxy-2-methylcyclohexa-2,4-diene-1-carboxylate + NAD(+) | intracellular | 1.14.12.- | Pden_1177 or Pden_1178 or Pden_1179 | -
1,2-Dihydroxy-6-methylcyclohexa-3,5-dienecarboxylate:NAD+ oxidoreductase (decarboxylating) | 1,6-dihydroxy-2-methylcyclohexa-2,4-diene-1-carboxylate + NAD(+) ⇌ NADH(2-) + 3-methylcatechol + CO(2) | intracellular | 1.3.1.68 | Pden_1180 | -
1,6-dihydroxy-5-methylcyclohexa-2,4-dienecarboxylate:NAD+ oxidoreductase (decarboxylating) | H(+) + NAD(+) + 1,2-Dihydroxy-3-methylcyclohexa-3,5-dienecarboxylate ⇌ H(+) + NADH(2-) + 3-methylcatechol + CO(2) | intracellular | 1.3.1.- | Pden_1180 | -
R05665 | H(+) + NADH(2-) + dioxygen + m-toluate ⇌ NAD(+) + 1,2-Dihydroxy-3-methylcyclohexa-3,5-dienecarboxylate | intracellular | 1.14.12.-, 1.14.12.10 | Pden_1177 or Pden_1178 or Pden_1179 | -
R05247 | H(+) + NADH(2-) + dioxygen + p-cumate ⇌ cis-5,6-dihydroxy-4-isopropylcyclohexa-1,3-dienecarboxylate + NAD(+) | intracellular | 1.13.11.-, 1.14.12.- | Pden_2324 or Pden_3463 | -
acetaldehyde:NAD+ oxidoreductase (CoA-acetylating) | H(+) + NADH(2-) + acetyl-CoA(4-) ⇌ CoA + acetaldehyde + NAD(+) | intracellular | 1.2.1.10 | MetaCyc_GCVQ_4591_MONOMER or MetaCyc_GCVQ_4708_MONOMER or MetaCyc_GCVQ_4795_MONOMER or MetaCyc_GCVQ_4847_MONOMER or MetaCyc_GCVQ_4908_MONOMER or MetaCyc_GCVQ_5014_MONOMER or MetaCyc_GCVQ_3256_MONOMER or MetaCyc_GCVQ_3273_MONOMER or MetaCyc_GCVQ_3305_MONOMER or MetaCyc_GCVQ_3309_MONOMER or MetaCyc_GCVQ_4459_MONOMER or MetaCyc_GCVQ_187_MONOMER or MetaCyc_GCVQ_1269_MONOMER or MetaCyc_GCVQ_2029_MONOMER or MetaCyc_GCVQ_2796_MONOMER | -
2-Hydroxy-5-methyl-cis,cis-muconate 2-Oxo-5-methyl-cis-muconate isomerase | 2-Hydroxy-5-methyl-cis,cis-muconate ⇌ 5-methyl-2-oxo-3-hexene-1,6-dioate | intracellular | 5.3.2.- | Pden_0208 | -
R05297 | 2-Hydroxy-cis-hex-2,4-dienoate + H2O ⇌ 4-hydroxy-2-oxohexanoate | intracellular | 4.2.1.132, 4.2.1.80 | - | -
R05298 | pyruvate + propanal ⇌ 4-hydroxy-2-oxohexanoate | intracellular | 4.1.3.-, 4.1.3.39 | - | -

Subsystem: Xylene degradation